Cardiolipin Biosynthesis CL(15:0/15:1(9Z)/18:0/22:0) (PW011693)

Organism: Saccharomyces cerevisiae S288C
Source: YMDB

Proteins
Probable 1-acyl-sn-glycerol-3-phosphate acyltransferase (SLC1, YDL052C, P33333); Glycerol-3-phosphate O-acyltransferase 1 (GPT1, YBL011W, P32784); Glycerol-3-phosphate O-acyltransferase 2 (GPT2, YKR067W, P36148); Lysophospholipid acyltransferase (ALE1, YOR175C, Q08548); CDP-diacylglycerol--glycerol-3-phosphate 3-phosphatidyltransferase (PGS1, YCL004W, P25578); Phosphatidate cytidylyltransferase (CDS1, YBR029C, P38221); Cardiolipin synthase (CRD1, YDL142C, Q07560); Lipase 5 (TGL5, YOR081C, Q12043); Lipase 4 (TGL4, YKR089C, P36165); Phosphatidylglycerophosphatase GEP4, mitochondrial (GEP4, YHR100C, P38812); Taz1p (N1NWI7); Cld1p (N1P9W4); Mitochondrial distribution and morphology protein 35 (MDM35, YKL053C-A, O60200); Mitochondrial distribution and morphology protein 10 (MDM10, YAL010C, P18409); Maintenance of mitochondrial morphology protein 1 (MMM1, YLL006W, P41800); Mitochondrial distribution and morphology protein 34 (MDM34, YGL219C, P53083); Phosphatidate cytidylyltransferase, mitochondrial (TAM41, YGR046W, P53230); Protein UPS1, mitochondrial (UPS1, YLR193C, Q05776); Lysophosphatidic acid:oleoyl-CoA acyltransferase 1 (LOA1, YPR139C, Q06508); Mitochondrial distribution and morphology protein 12 (MDM12, YOL009C, Q92328)

Metabolites
Coenzyme A; Glycerol 3-phosphate; Pyrophosphate; LPA(16:0/0:0); Cytidine triphosphate; Palmityl-CoA; Dihydroxyacetone phosphate; Cytidine monophosphate; NADPH; NADP; hexadec-2-enoyl-CoA; palmitoyl-CoA; hydron; water; phosphate; PA(16:0/16:1(9Z)); CL(15:0/15:1(9Z)/18:0/22:0); 1-MLCL(0:0/16:0/16:0/16:0); 2-MLCL(16:0/16:0/16:0/0:0); CDP-DG(15:0/15:1(9Z)); CDP-DG(18:0/22:0); PA(15:0/15:1(9Z)); PGP(15:0/15:1(9Z)); PG(15:0/15:1(9Z)); Glycerone phosphate

Reactions of these enzymes among the pathway's metabolites
1. PA(15:0/15:1(9Z)) + Hydrogen Ion + Cytidine triphosphate => Pyrophosphate + CDP-DG(15:0/15:1(9Z)); enzyme: Phosphatidate cytidylyltransferase (CDS1), Phosphatidate cytidylyltransferase, mitochondrial (TAM41)
2. CDP-DG(15:0/15:1(9Z)) + Glycerol 3-phosphate => PGP(15:0/15:1(9Z)) + Hydrogen Ion + Cytidine monophosphate; enzyme: CDP-diacylglycerol--glycerol-3-phosphate 3-phosphatidyltransferase (PGS1)
3. PGP(15:0/15:1(9Z)) + Water => Phosphate + PG(15:0/15:1(9Z)); enzyme: Phosphatidylglycerophosphatase GEP4, mitochondrial (GEP4)
4. PG(15:0/15:1(9Z)) + CDP-DG(18:0/22:0) => Cytidine monophosphate + Hydrogen Ion + CL(15:0/15:1(9Z)/18:0/22:0); enzyme: Cardiolipin synthase (CRD1)
5. CL(15:0/15:1(9Z)/18:0/22:0) => 1-MLCL(0:0/16:0/16:0/16:0); enzyme: Cld1p (N1P9W4)
6. 2-MLCL(16:0/16:0/16:0/0:0) => CL(15:0/15:1(9Z)/18:0/22:0); enzyme: Taz1p (N1NWI7)